# Cardiolipin Biosynthesis CL(16:0/16:1(9Z)/18:2(9Z,12Z)/18:1(9Z)) (SMP0301699)

Organism: Mus musculus
Category: Metabolite Pathway / Metabolic

## Summary
Cardiolipin (CL) is an important component of the inner mitochondrial membrane where it constitutes about 20% of the total lipid composition. It is essential for the optimal function of numerous enzymes that are involved in mitochondrial energy metabolism (Wikipedia). Cardiolipin biosynthesis occurs mainly in the mitochondria, but there also exists an alternative synthesis route for CDP-diacylglycerol that takes place in the endoplasmic reticulum. This second route may supplement this pathway. All membrane-localized enzymes are coloured dark green in the image. First, dihydroxyacetone phosphate (or glycerone phosphate) from glycolysis is used by the cytosolic enzyme glycerol-3-phosphate dehydrogenase [NAD(+)] to synthesize sn-glycerol 3-phosphate. Second, the mitochondrial outer membrane enzyme glycerol-3-phosphate acyltransferase esterifies an acyl-group to the sn-1 position of sn-glycerol 3-phosphate to form 1-acyl-sn-glycerol 3-phosphate (lysophosphatidic acid or LPA). Third, the enzyme 1-acyl-sn-glycerol-3-phosphate acyltransferase converts LPA into phosphatidic acid (PA or 1,2-diacyl-sn-glycerol 3-phosphate) by esterifying an acyl-group to the sn-2 position of the glycerol backbone. PA is then transferred to the inner mitochondrial membrane to continue cardiolipin synthesis. Fourth, magnesium-dependent phosphatidate cytidylyltransferase catalyzes the conversion of PA into CDP-diacylglycerol. Fifth, CDP-diacylglycerol--glycerol-3-phosphate 3-phosphatidyltransferase synthesizes phosphatidylglycerophosphate (PGP). Sixth, phosphatidylglycerophosphatase and protein-tyrosine phosphatase dephosphorylates PGP to form phosphatidylglycerol (PG). Last, cardiolipin synthase catalyzes the synthesis of cardiolipin by transferring a phosphatidyl group from a second CDP-diacylglycerol to PG. It requires a divalent metal cation cofactor.

## Reactions among these elements
1. Dihydroxyacetone phosphate + NADH => Glycerol 3-phosphate + NAD; enzyme: Glycerol-3-phosphate dehydrogenase [NAD(+)], cytoplasmic (Gpd1)

## Proteins
Glycerol-3-phosphate dehydrogenase [NAD(+)], cytoplasmic (Gpd1, P13707); Glycerol-3-phosphate dehydrogenase [NAD(+)], cytoplasmic (Gpd1, Q5DTS5); 1-Acyl-sn-glycerol-3-phosphate acyltransferase epsilon (Agpat5, Q9D1E8); 1-acyl-sn-glycerol-3-phosphate acyltransferase epsilon (Agpat5, Q8CGN6); Phosphatidate cytidylyltransferase 2 (Cds2, Q99L43); Phosphatidate cytidylyltransferase 2 (Cds2, Q6NSU1); CDP-diacylglycerol--glycerol-3-phosphate 3-phosphatidyltransferase, mitochondrial (Pgs1, Q8BHF7); CDP-diacylglycerol--glycerol-3-phosphate 3-phosphatidyltransferase, mitochondrial (Pgs1, Q8R4R7); Phosphatidylglycerophosphatase and protein-tyrosine phosphatase 1 (Ptpmt1, Q66GT5); Phosphatidylglycerophosphatase and protein-tyrosine phosphatase 1 (Ptpmt1, Q9D622); Glycerol-3-phosphate acyltransferase; Cardiolipin synthase

## Genes in the diagram
Gpam, Crls1

## Metabolites
CDP-DG(14:0/14:0); CDP-DG(16:0/14:0); Coenzyme A; Cytidine monophosphate; Cytidine triphosphate; Dihydroxyacetone phosphate; Glycerol 3-phosphate; Hydrogen Ion; LysoPA(16:0/0:0); NAD; NADH; Oleoyl-CoA; PA(16:0/14:0); PG(16:0/16:0); PGP(16:0/14:0); Phosphate; Pyrophosphate; Tetradecanoyl-CoA ; Water

## References
PMID 3027100, PMID 3755721, PMID 3015943, PMID 1721057, PMID 16682971, PMID 16141072